SRR9220367.asm1 (Gibbons-Lab/2021_microbiome_course_data): Valine, leucine and isoleucine degradation
Organism: an organism or community that the file does not name
5 reactions and 3 genes.
The model file names no subsystems; reactions are grouped by the subsystem or pathway that their identifiers have in BiGG, VMH, KEGG or MetaCyc, so a group may be only a fragment of its pathway.

- 3-Methylbut-2-enoyl-CoA + ATP + Bicarbonate → 3-Methylglutaconyl-CoA + ADP + H+ + Phosphate in the cytosol. Methylcrotonoyl-CoA carboxylase (EC 6.4.1.4), encoded by k141_15_242 and k141_15_243. KEGG R04138; MetaNetX MNXR101411.
- 3-Methylglutaconyl-CoA + H2O ⇌ Hydroxymethylglutaryl CoA in the cytosol. Methylglutaconyl-CoA hydratase (EC 4.2.1.18), no gene assigned. MetaNetX MNXR101513.
- 4-Methyl-2-oxopentanoate + CoA + NAD+ ⇌ CO2 + Isovaleryl-CoA + NADH in the cytosol. 2-oxoisovalerate dehydrogenase (acylating; 4-methyl-2-oxopentaoate) (EC 1.2.1.25), encoded by k141_9_531. Rhea 25177, 25178; KEGG R01651; MetaNetX MNXR102172.
- 3-Methyl-2-oxobutanoate + CoA + NAD+ → CO2 + Isobutyryl-CoA + NADH in the cytosol. 2-oxoisovalerate dehydrogenase (acylating; 3-methyl-2-oxobutanoate) (EC 1.2.1.25), encoded by k141_9_531. Rhea 13997, 13998; KEGG R01210; MetaNetX MNXR102173.
- (S)-3-Methyl-2-oxopentanoate + CoA + NAD+ → 2-Methylbutanoyl-CoA + CO2 + NADH in the cytosol. 2-oxoisovalerate dehydrogenase (acylating; 3-methyl-2-oxopentanoate) (EC 1.2.1.25), encoded by k141_9_531. Rhea 30907, 30908; MetaNetX MNXR102174.